Sulfur cycle - Chlamydia trachomatis G/SotonG1
KEGG pathway ctrg01320
Organism: Chlamydia trachomatis G/SotonG1 (Prokaryotes > Bacteria > Chlamydiota > Chlamydia)
The steps and any description are KEGG's general ones. This genome's genes are matched to them by orthology.
Class: Pathway map

Reactions
- Sulfite => Hydrogen sulfide. Hydrogen sulfide + 3 NADP+ + 3 H2O <=> Sulfite + 3 NADPH + 3 H+ (R00858, EC 1.8.1.2). Catalysed by sulfite reductase (NADPH) flavoprotein alpha-component: SOTONG1_00460.
